Cardiolipin Biosynthesis CL(i-13:0/i-16:0/a-13:0/a-25:0) (SMP0058210, PW059135)

Organism: Homo sapiens
Category: Disease

Description
Cardiolipin (CL) is an important component of the inner mitochondrial membrane where it constitutes about 20% of the total lipid composition. It is essential for the optimal function of numerous enzymes that are involved in mitochondrial energy metabolism. (Wikipedia) Cardiolipin biosynthesis occurs mainly in the mitochondria, but there also exists an alternative synthesis route for CDP-diacylglycerol that takes place in the endoplasmic reticulum. This second route may supplement this pathway. All membrane-localized enzymes are coloured dark green in the image. First, dihydroxyacetone phosphate (or glycerone phosphate) from glycolysis is used by the cytosolic enzyme glycerol-3-phosphate dehydrogenase [NAD(+)] to synthesize sn-glycerol 3-phosphate. Second, the mitochondrial outer membrane enzyme glycerol-3-phosphate acyltransferase esterifies an acyl-group to the sn-1 position of sn-glycerol 3-phosphate to form 1-acyl-sn-glycerol 3-phosphate (lysophosphatidic acid or LPA). Third, the enzyme 1-acyl-sn-glycerol-3-phosphate acyltransferase converts LPA into phosphatidic acid (PA or 1,2-diacyl-sn-glycerol 3-phosphate) by esterifying an acyl-group to the sn-2 position of the glycerol backbone. PA is then transferred to the inner mitochondrial membrane to continue cardiolipin synthesis. Fourth, magnesium-dependent phosphatidate cytidylyltransferase catalyzes the conversion of PA into CDP-diacylglycerol. Fifth, CDP-diacylglycerol--glycerol-3-phosphate 3-phosphatidyltransferase synthesizes phosphatidylglycerophosphate (PGP). Sixth, phosphatidylglycerophosphatase and protein-tyrosine phosphatase dephosphorylates PGP to form phosphatidylglycerol (PG). Last, cardiolipin synthase catalyzes the synthesis of cardiolipin by transferring a phosphatidyl group from a second CDP-diacylglycerol to PG. It requires a divalent metal cation cofactor. Newly synthesized cardiolipins undergo remodeling, a process carried out by the enzyme tafazzin. A mutated tafazzin gene disrupts this post-synthetic remodeling and causes Barth syndrome (BTHS), an X-linked human disease (PMID: 16973164). BTHS patients seem to lack acyl specificity and consequently, many potential cardiolipin species can exist (PMID: 16226238).

Steps
1. NADH + Dihydroxyacetone phosphate + Hydrogen Ion => NAD + Glycerol 3-phosphate; catalyst: Glycerol-3-phosphate dehydrogenase [NAD(+)], cytoplasmic (GPD1)
2. Isotridecanoyl-CoA + Glycerol 3-phosphate => Coenzyme A + LPA(i-13:0/0:0); catalyst: Glycerol-3-phosphate acyltransferase 1, mitochondrial (GPAM)
3. LPA(i-13:0/0:0) + Isohexadecanoyl-CoA => Coenzyme A + PA(i-13:0/i-16:0); catalyst: 1-acyl-sn-glycerol-3-phosphate acyltransferase epsilon (AGPAT5)
4. PA(i-13:0/i-16:0) + Cytidine triphosphate => CDP-DG(i-13:0/i-16:0) + Pyrophosphate; catalyst: Phosphatidate cytidylyltransferase 2 (CDS2); EC 2.7.7.41
5. CDP-DG(i-13:0/i-16:0) + Glycerol 3-phosphate => Cytidine monophosphate + PGP(i-13:0/i-16:0); catalyst: CDP-diacylglycerol--glycerol-3-phosphate 3-phosphatidyltransferase, mitochondrial (PGS1); EC 2.7.8.5
6. Water + PGP(i-13:0/i-16:0) => PG(i-13:0/i-16:0) + Phosphate; catalyst: Phosphatidylglycerophosphatase and protein-tyrosine phosphatase 1 (PTPMT1)
7. PG(i-13:0/i-16:0) + CDP-DG(a-13:0/a-25:0) => Cytidine monophosphate + CL(i-13:0/i-16:0/a-13:0/a-25:0); catalyst: Cardiolipin synthase (CRLS1)

Linked pathways
Glycolysis via Dihydroxyacetone phosphate

Proteins
Phosphatidate cytidylyltransferase 2 (CDS2, O95674); Cardiolipin synthase (CRLS1, Q9UJA2); CDP-diacylglycerol--glycerol-3-phosphate 3-phosphatidyltransferase, mitochondrial (PGS1, Q32NB8); Glycerol-3-phosphate acyltransferase 1, mitochondrial (GPAM, Q9HCL2); Glycerol-3-phosphate dehydrogenase [NAD(+)], cytoplasmic (GPD1, P21695); Phosphatidylglycerophosphatase and protein-tyrosine phosphatase 1 (PTPMT1, Q8WUK0); 1-acyl-sn-glycerol-3-phosphate acyltransferase epsilon (AGPAT5, Q9NUQ2)

Metabolites
CDP-DG(a-13:0/a-25:0); CDP-DG(i-13:0/i-16:0); CL(i-13:0/i-16:0/a-13:0/a-25:0); Coenzyme A; Cytidine monophosphate; Cytidine triphosphate; Dihydroxyacetone phosphate; Glycerol 3-phosphate; Hydrogen Ion; Isohexadecanoyl-CoA; Isotridecanoyl-CoA; LPA(i-13:0/0:0); NAD; NADH; PA(i-13:0/i-16:0); PG(i-13:0/i-16:0); PGP(i-13:0/i-16:0); Phosphate; Pyrophosphate; Water

References
PMID 16678169, PMID 21173190, PMID 22409430, PMID 18238778, PMID 16460752, PMID 24549054, PMID 7772607, PMID 14702039, PMID 17974005